Metabolic pathways - Pseudomonas brassicacearum subsp. brassicacearum NFM421 (part 8 of 11)
KEGG pathway pba01100
Organism: Pseudomonas brassicacearum subsp. brassicacearum NFM421 (Prokaryotes > Bacteria > other Gammaproteobacteria > Pseudomonas)
Genes are placed on KEGG's reference pathway by orthology. The organism may not use every step.

## Further reactions
- Glycolaldehyde <=> Glycolate. Glycolaldehyde + NAD+ + H2O <=> Glycolate + NADH + H+ (R01333, EC 1.2.1.21). Catalysed by lactaldehyde dehydrogenase / glycolaldehyde dehydrogenase: PSEBR_a2977.
- Pyridoxine <=> Pyridoxine phosphate. ATP + Pyridoxine <=> ADP + Pyridoxine phosphate (R01909, EC 2.7.1.35). Catalysed by pyridoxine kinase: PSEBR_a5602.
- Hydroxypyruvate <=> 2-Hydroxy-3-oxopropanoate (R01394, EC 5.3.1.22). Catalysed by hydroxypyruvate isomerase: PSEBR_a2230, PSEBR_a4157.
- Glycine <=> L-Threonine. L-Threonine <=> Glycine + Acetaldehyde (R00751, EC 4.1.2.48). Catalysed by threonine aldolase: PSEBR_a4311, PSEBR_a5217.
- Glycine <=> Hydrogen cyanide. Glycine + 2 Acceptor <=> Hydrogen cyanide + CO2 + 2 Reduced acceptor (R05704, EC 1.4.99.5). Catalysed by hydrogen cyanide synthase HcnA: PSEBR_a3361; hydrogen cyanide synthase HcnB: PSEBR_a3360; hydrogen cyanide synthase HcnC: PSEBR_a3359.
- Ammonia <=> Hydroxylamine. Ammonia + NAD+ + H2O <=> Hydroxylamine + NADH + H+ (R00143, EC 1.7.99.1). Catalysed by nitrite reductase (NO-forming) / hydroxylamine reductase: PSEBR_a3172.
- Ammonia <=> Carbamoyl phosphate. ATP + Ammonia + HCO3- <=> ADP + Carbamoyl phosphate + H2O (R00150, EC 2.7.2.2). Catalysed by carbamate kinase: PSEBR_a1196.
- alpha-Aminopropiononitrile <=> Alanine. alpha-Aminopropiononitrile + 2 H2O <=> Alanine + Ammonia (R03542, EC 3.5.5.1). Catalysed by nitrilase: PSEBR_a3130, PSEBR_a3473.
- gamma-Amino-gamma-cyanobutanoate <=> Glutamate. gamma-Amino-gamma-cyanobutanoate + 2 H2O <=> Glutamate + Ammonia (R01887, EC 3.5.5.1). Catalysed by nitrilase: PSEBR_a3130, PSEBR_a3473.
- L-Aspartate <=> D-Aspartate (R00491, EC 5.1.1.13). Catalysed by aspartate racemase: PSEBR_a1787.
- Oxaloacetate <=> Pyruvate. Oxaloacetate <=> Pyruvate + CO2 (R00217, EC 4.1.1.112). Catalysed by oxaloacetate decarboxylase: PSEBR_a1851.
- Acetate <=> Acetyl-CoA. ATP + Acetate + CoA <=> ADP + Acetyl-CoA + Orthophosphate (R00229, EC 6.2.1.13). Catalysed by acetate---CoA ligase (ADP-forming): PSEBR_a2049.
- Acetate <=> Acetyl adenylate. ATP + Acetate <=> Diphosphate + Acetyl adenylate (R00316, EC 6.2.1.1). Catalysed by acetyl-CoA synthetase: PSEBR_a2939, PSEBR_a4325, PSEBR_a4820.
- Acetyl adenylate <=> Acetyl-CoA. Acetyl adenylate + CoA <=> AMP + Acetyl-CoA (R00236, EC 6.2.1.1). Catalysed by acetyl-CoA synthetase: PSEBR_a2939, PSEBR_a4325, PSEBR_a4820.
- Acetaldehyde <=> Acetate. Acetaldehyde + NAD+ + H2O <=> Acetate + NADH + H+ (R00710, EC 1.2.1.3). Catalysed by aldehyde dehydrogenase (NAD+): PSEBR_a2074, PSEBR_a2154, PSEBR_a3511, PSEBR_a3647.
- Acetaldehyde <=> Acetate. Acetaldehyde + NADP+ + H2O <=> Acetate + NADPH + H+ (R00711, EC 1.2.1.-). Catalysed by aldehyde dehydrogenase: PSEBR_a2666, PSEBR_a4982.
- Acetaldehyde <=> Phosphonoacetaldehyde. Phosphonoacetaldehyde + H2O <=> Acetaldehyde + Orthophosphate (R00747, EC 3.11.1.1). Catalysed by phosphonoacetaldehyde hydrolase: PSEBR_c2g2.
- Methylglyoxal <=> Pyruvate. Methylglyoxal + NAD+ + H2O <=> Pyruvate + NADH + H+ (R00203, EC 1.2.1.22). Catalysed by lactaldehyde dehydrogenase / glycolaldehyde dehydrogenase: PSEBR_a2977.
- Pyruvate <=> Acetyl-CoA. Pyruvate + CoA + NAD+ <=> Acetyl-CoA + CO2 + NADH + H+ (R00209, EC 1.2.1.104). Catalysed by pyruvate dehydrogenase E1 component: PSEBR_a2189, PSEBR_a483; dihydrolipoyl dehydrogenase: PSEBR_a3381, PSEBR_a4138, PSEBR_a5619; pyruvate dehydrogenase E2 component (dihydrolipoyllysine-residue acetyltransferase): PSEBR_a3210, PSEBR_a482.
- Pyruvate <=> (R)-Lactate. (R)-Lactate + Acceptor <=> Pyruvate + Reduced acceptor (R00297, EC 1.1.99.6). Catalysed by D-lactate dehydrogenase: PSEBR_a750.
- Pyruvate <=> (R)-Lactate. (R)-Lactate + NAD+ <=> Pyruvate + NADH + H+ (R00704, EC 1.1.1.28). Catalysed by D-lactate dehydrogenase: PSEBR_a4262.
- Pyruvate <=> L-Cysteine. L-Cysteine + H2O <=> Hydrogen sulfide + Pyruvate + Ammonia (R00782, EC 4.4.1.13). Catalysed by cysteine-S-conjugate beta-lyase: PSEBR_a2843.
- L-Cystine <=> Thiocysteine. L-Cystine + H2O <=> Pyruvate + Ammonia + Thiocysteine (R02408, EC 4.4.1.13). Catalysed by cysteine-S-conjugate beta-lyase: PSEBR_a2843.
- L-Cysteate <=> 3-Sulfopyruvate. L-Cysteate + 2-Oxoglutarate <=> 3-Sulfopyruvate + L-Glutamate (R02433, EC 2.6.1.1). Catalysed by aspartate aminotransferase: PSEBR_a1448.
- D-Alanine <=> D-Alanyl-D-alanine. ATP + 2 D-Alanine <=> ADP + Orthophosphate + D-Alanyl-D-alanine (R01150, EC 6.3.2.4). Catalysed by D-alanine-D-alanine ligase: PSEBR_a4619.
- Pyruvate <=> Mercaptopyruvate. Mercaptopyruvate + Thioredoxin <=> Hydrogen sulfide + Pyruvate + Thioredoxin disulfide (R03105, EC 2.8.1.2). Catalysed by thiosulfate/3-mercaptopyruvate sulfurtransferase: PSEBR_a528, PSEBR_a5343.
- D-Cysteine <=> Pyruvate. D-Cysteine + H2O <=> Hydrogen sulfide + Ammonia + Pyruvate (R01874, EC 4.4.1.15). Catalysed by D-cysteine desulfhydrase: PSEBR_a269.
- Pyruvate <=> Acetate. Pyruvate + Ubiquinone + H2O <=> Acetate + Ubiquinol + CO2 (R03145, EC 1.2.5.1). Catalysed by pyruvate dehydrogenase (quinone): PSEBR_a3221.
- 3-Sulfinylpyruvate <=> 3-Sulfino-L-alanine. 3-Sulfino-L-alanine + 2-Oxoglutarate <=> 3-Sulfinylpyruvate + L-Glutamate (R02619, EC 2.6.1.1). Catalysed by aspartate aminotransferase: PSEBR_a1448.
- L-Cysteine + [Enzyme]-cysteine <=> [Enzyme]-S-sulfanylcysteine. [Enzyme]-cysteine + L-Cysteine <=> [Enzyme]-S-sulfanylcysteine + L-Alanine (R07460, EC 2.8.1.7). Catalysed by cysteine desulfurase: PSEBR_a3942, PSEBR_a925.
- Mercaptopyruvate <=> L-Cysteine. L-Cysteine + 2-Oxoglutarate <=> Mercaptopyruvate + Glutamate (R00896, EC 2.6.1.1). Catalysed by aspartate aminotransferase: PSEBR_a1448.
- Phosphoenolpyruvate <=> Pyruvate. Nucleoside triphosphate + Pyruvate <=> NDP + Phosphoenolpyruvate (R02320, EC 2.7.1.40). Catalysed by pyruvate kinase: PSEBR_a4160, PSEBR_a4482.
- Oxaloacetate <=> L-Aspartate. L-Aspartate + H2O + Oxygen <=> Oxaloacetate + Ammonia + Hydrogen peroxide (R00357, EC 1.4.3.16). Catalysed by L-aspartate oxidase: PSEBR_a1337.
- Glyoxylate <=> Glycolate. Glycolate + NAD+ <=> Glyoxylate + NADH + H+ (R00717, EC 1.1.1.29). Catalysed by glycerate dehydrogenase: PSEBR_a866.
- 2-Oxoglutarate <=> Succinyl-CoA. 2-Oxoglutarate + CoA + NAD+ <=> Succinyl-CoA + CO2 + NADH + H+ (R08549, EC 1.2.1.105). Catalysed by 2-oxoglutarate dehydrogenase E1 component: PSEBR_a4140; dihydrolipoyl dehydrogenase: PSEBR_a3381, PSEBR_a4138, PSEBR_a5619; 2-oxoglutarate dehydrogenase E2 component (dihydrolipoamide succinyltransferase): PSEBR_a4139.
- D-Glutamate <=> D-Glutamine. D-Glutamine + H2O <=> D-Glutamate + Ammonia (R01579, EC 3.5.1.2, 3.5.1.38). Catalysed by glutaminase: PSEBR_a1915; glutamin-(asparagin-)ase: PSEBR_a2109, PSEBR_a744.
- 5'-Methylthioadenosine <=> 5'-S-Methyl-5'-thioinosine. 5'-Methylthioadenosine + H2O <=> 5'-S-Methyl-5'-thioinosine + Ammonia (R09660, EC 3.5.4.31). Catalysed by 5-methylthioadenosine/S-adenosylhomocysteine deaminase: PSEBR_a1546.
- Succinate semialdehyde <=> 2,4-Dihydroxyhept-2-enedioate. Succinate semialdehyde + Pyruvate <=> 2,4-Dihydroxyhept-2-enedioate (R01647, EC 4.1.2.52). Catalysed by 4-hydroxy-2-oxoheptanedioate aldolase: PSEBR_a2737, PSEBR_a2976.
- 2-Methylpropanoyl-CoA <=> 2-Methylprop-2-enoyl-CoA. 2-Methylpropanoyl-CoA + Acceptor <=> 2-Methylprop-2-enoyl-CoA + Reduced acceptor (R02661, EC 1.3.8.1, 1.3.8.7). Catalysed by butyryl-CoA dehydrogenase: PSEBR_a2936; acyl-CoA dehydrogenase: PSEBR_a1850.
- 2-Methylprop-2-enoyl-CoA <=> (S)-3-Hydroxyisobutyryl-CoA. 2-Methylprop-2-enoyl-CoA + H2O <=> (S)-3-Hydroxyisobutyryl-CoA (R04224, EC 4.2.1.17). Catalysed by enoyl-CoA hydratase: PSEBR_a2935; 3-hydroxyacyl-CoA dehydrogenase / enoyl-CoA hydratase / 3-hydroxybutyryl-CoA epimerase: PSEBR_a4005; 3-hydroxyacyl-CoA dehydrogenase / enoyl-CoA hydratase / 3-hydroxybutyryl-CoA epimerase / enoyl-CoA isomerase: PSEBR_a1747.
- (S)-3-Hydroxyisobutyrate <=> (S)-Methylmalonate semialdehyde. (S)-3-Hydroxyisobutyrate + NAD+ <=> (S)-Methylmalonate semialdehyde + NADH + H+ (R05066, EC 1.1.1.31). Catalysed by 3-hydroxyisobutyrate dehydrogenase: PSEBR_a2057, PSEBR_a2155, PSEBR_a690.
- (S)-Methylmalonate semialdehyde <=> Propanoyl-CoA. (S)-Methylmalonate semialdehyde + CoA + NAD+ <=> Propanoyl-CoA + CO2 + NADH + H+ (R00935, EC 1.2.1.27). Catalysed by malonate-semialdehyde dehydrogenase (acetylating) / methylmalonate-semialdehyde dehydrogenase: PSEBR_a3353, PSEBR_a681, PSEBR_a689.
- (S)-Methylmalonate semialdehyde <=> Methylmalonate. (S)-Methylmalonate semialdehyde + NAD+ + H2O <=> Methylmalonate + NADH + H+ (R03869, EC 1.2.1.3). Catalysed by aldehyde dehydrogenase (NAD+): PSEBR_a2074, PSEBR_a2154, PSEBR_a3511, PSEBR_a3647.
- (S)-Methylmalonate semialdehyde <=> L-3-Aminoisobutanoate. L-Alanine + (S)-Methylmalonate semialdehyde <=> Pyruvate + L-3-Aminoisobutanoate (R04187, EC 2.6.1.18). Catalysed by beta-alanine--pyruvate transaminase: PSEBR_a680.
- (S)-Methylmalonate semialdehyde <=> L-3-Aminoisobutanoate. L-3-Aminoisobutanoate + 2-Oxoglutarate <=> (S)-Methylmalonate semialdehyde + L-Glutamate (R04188, EC 2.6.1.22). Catalysed by 4-aminobutyrate aminotransferase / (S)-3-amino-2-methylpropionate transaminase / 5-aminovalerate transaminase: PSEBR_a3491.
- 2-Methylpropanoyl-CoA <=> [Dihydrolipoyllysine-residue (2-methylpropanoyl)transferase] S-(2-methylpropanoyl)dihydrolipoyllysine. 2-Methylpropanoyl-CoA + Enzyme N6-(dihydrolipoyl)lysine <=> CoA + [Dihydrolipoyllysine-residue (2-methylpropanoyl)transferase] S-(2-methylpropanoyl)dihydrolipoyllysine (R02662, EC 2.3.1.168). Catalysed by 2-oxoisovalerate dehydrogenase E2 component (dihydrolipoyl transacylase): PSEBR_a3380.
- D-Phenylalanine <=> Phenylpyruvate. D-Phenylalanine + H2O + Quinone <=> Phenylpyruvate + Ammonia + Hydroquinone (R01374, EC 1.4.5.1). Catalysed by D-amino-acid dehydrogenase: PSEBR_a5294, PSEBR_a5508.
- Phenylpyruvate <=> 2-Hydroxyphenylacetate. Phenylpyruvate + Oxygen <=> 2-Hydroxyphenylacetate + CO2 (R01372, EC 1.13.11.27). Catalysed by 4-hydroxyphenylpyruvate dioxygenase: PSEBR_a3406.
- 2-Phenylacetamide <=> Phenylacetic acid. 2-Phenylacetamide + H2O <=> Phenylacetic acid + Ammonia (R02540, EC 3.5.1.4). Catalysed by amidase: PSEBR_a2499, PSEBR_a2721, PSEBR_a3685.
- Phenylacetic acid <=> Phenylacetaldehyde. Phenylacetaldehyde + NAD+ + H2O <=> Phenylacetic acid + NADH + H+ (R02536, EC 1.2.1.39). Catalysed by phenylacetaldehyde dehydrogenase: PSEBR_a2344, PSEBR_a2722, PSEBR_a3057.
- 3-Fumarylpyruvate <=> Fumarate + Pyruvate. 3-Fumarylpyruvate + H2O <=> Fumarate + Pyruvate (R01085, EC 3.7.1.20). Catalysed by fumarylpyruvate hydrolase: PSEBR_a3995.
- L-Phenylalanine <=> N-Acetyl-L-phenylalanine. Acetyl-CoA + L-Phenylalanine <=> CoA + N-Acetyl-L-phenylalanine (R00693, EC 2.3.1.53). Catalysed by L-phenylalanine/L-methionine N-acetyltransferase: PSEBR_a2796.
- L-Phenylalanine <=> 2-Phenylacetamide. L-Phenylalanine + Oxygen <=> 2-Phenylacetamide + CO2 (R00698, EC 1.11.1.21). Catalysed by catalase-peroxidase: Bifunctional protein: catalase (PSEBR_a710).
- L-Phenylalanine <=> L-Tyrosine. Tetrahydrobiopterin + L-Phenylalanine + Oxygen <=> Dihydrobiopterin + L-Tyrosine + H2O (R01795, EC 1.14.16.1). Catalysed by phenylalanine-4-hydroxylase: PSEBR_a1450.
- 4-Hydroxyphenylglyoxylate <=> L-4-Hydroxyphenylglycine. 4-Hydroxyphenylglyoxylate + L-Tyrosine <=> L-4-Hydroxyphenylglycine + 3-(4-Hydroxyphenyl)pyruvate (R06626, EC 2.6.1.103). Catalysed by (S)-3,5-dihydroxyphenylglycine transaminase: PSEBR_a4101.
- 4-Hydroxyphenylacetaldehyde <=> 4-Hydroxyphenylacetate. 4-Hydroxyphenylacetaldehyde + NAD+ + H2O <=> 4-Hydroxyphenylacetate + NADH + H+ (R02695, EC 1.2.1.39). Catalysed by phenylacetaldehyde dehydrogenase: PSEBR_a2344, PSEBR_a2722, PSEBR_a3057.
- 4-Hydroxyphenylacetate <=> 3,4-Dihydroxyphenylacetate. 4-Hydroxyphenylacetate + Oxygen + NADH + H+ <=> 3,4-Dihydroxyphenylacetate + NAD+ + H2O (R02698, EC 1.14.14.9). Catalysed by 4-hydroxyphenylacetate 3-hydroxylase, reductase component: PSEBR_a2735; 4-hydroxyphenylacetate 3-monooxygenase: PSEBR_a2734.
- Mandelonitrile <=> Prunasin. Prunasin + H2O <=> Mandelonitrile + D-Glucose (R02558, EC 3.2.1.21). Catalysed by beta-glucosidase: Beta-glucosidase (PSEBR_a1292).
- Prunasin <=> Amygdalin. Prunasin + D-Glucose <=> Amygdalin + H2O (R02985, EC 3.2.1.21). Catalysed by beta-glucosidase: Beta-glucosidase.
- Quercetin <=> Isoquercitrin. Isoquercitrin + H2O <=> Quercetin + beta-D-Glucose (R13065, EC 3.2.1.21). Catalysed by beta-glucosidase: Beta-glucosidase.
- Feruloyl-CoA <=> 4-Hydroxy-3-methoxyphenyl-beta-hydroxypropanoyl-CoA. Feruloyl-CoA + H2O <=> 4-Hydroxy-3-methoxyphenyl-beta-hydroxypropanoyl-CoA (R05772, EC 4.1.2.61). Catalysed by feruloyl-CoA hydratase/lyase: PSEBR_a3136.
- 4-Hydroxy-3-methoxyphenyl-beta-hydroxypropanoyl-CoA <=> 4-Hydroxy-3-methoxy-benzaldehyde. 4-Hydroxy-3-methoxyphenyl-beta-hydroxypropanoyl-CoA <=> 4-Hydroxy-3-methoxy-benzaldehyde + Acetyl-CoA (R05773, EC 4.1.2.61). Catalysed by feruloyl-CoA hydratase/lyase: PSEBR_a3136.
- 4-Hydroxy-3-methoxy-benzaldehyde <=> Vanillate. 4-Hydroxy-3-methoxy-benzaldehyde + NAD+ + H2O <=> Vanillate + NADH + H+ (R05699, EC 1.2.1.67). Catalysed by vanillin dehydrogenase: PSEBR_a3135.
- Ferulate <=> Feruloyl-CoA. Ferulate + CoA + ATP <=> Feruloyl-CoA + Products of ATP breakdown (R05744, EC 6.2.1.34). Catalysed by trans-feruloyl-CoA synthase: PSEBR_a3134.
- 4-Coumaryl alcohol <=> p-Hydroxyphenyl lignin (R04007, EC 1.11.1.21). Catalysed by catalase-peroxidase: Bifunctional protein: catalase.
- Coniferyl alcohol <=> Guaiacyl lignin (R02596, EC 1.11.1.21). Catalysed by catalase-peroxidase: Bifunctional protein: catalase.
- Sinapyl alcohol <=> Syringyl lignin (R03919, EC 1.11.1.21). Catalysed by catalase-peroxidase: Bifunctional protein: catalase.
- Itaconate <=> Itaconyl-CoA. ATP + Itaconate + CoA <=> ADP + Orthophosphate + Itaconyl-CoA (R02404, EC 6.2.1.5). Catalysed by succinyl-CoA synthetase alpha subunit: PSEBR_a4136; succinyl-CoA synthetase beta subunit: PSEBR_a4137.
- 2-Deoxy-5-keto-D-gluconic acid 6-phosphate <=> 2-Deoxy-5-keto-D-gluconic acid. 2-Deoxy-5-keto-D-gluconic acid + ATP <=> 2-Deoxy-5-keto-D-gluconic acid 6-phosphate + ADP (R05661, EC 2.7.1.92). Catalysed by 5-dehydro-2-deoxygluconokinase: PSEBR_a3356.
- GTP <=> GMP. GTP + H2O <=> GMP + Diphosphate (R00426, EC 3.6.1.9). Catalysed by nucleoside triphosphate diphosphatase: PSEBR_a4257.
- GTP <=> Guanosine 3'-diphosphate 5'-triphosphate. ATP + GTP <=> AMP + Guanosine 3'-diphosphate 5'-triphosphate (R00429, EC 2.7.6.5). Catalysed by GTP pyrophosphokinase: PSEBR_a4258; GTP diphosphokinase / guanosine-3',5'-bis(diphosphate) 3'-diphosphatase: PSEBR_a5532.
- Guanosine 3'-diphosphate 5'-triphosphate <=> Guanosine 3',5'-bis(diphosphate). Guanosine 3'-diphosphate 5'-triphosphate + H2O <=> Guanosine 3',5'-bis(diphosphate) + Orthophosphate (R03409, EC 3.6.1.11, 3.6.1.40). Catalysed by exopolyphosphatase / guanosine-5'-triphosphate,3'-diphosphate pyrophosphatase: PSEBR_a2443, PSEBR_a5455.
- Guanosine 3',5'-bis(diphosphate) <=> GDP. Guanosine 3',5'-bis(diphosphate) + H2O <=> GDP + Diphosphate (R00336, EC 3.1.7.2). Catalysed by GTP diphosphokinase / guanosine-3',5'-bis(diphosphate) 3'-diphosphatase: PSEBR_a5532.
- GDP <=> GTP. GTP + Pyruvate <=> GDP + Phosphoenolpyruvate (R00430, EC 2.7.1.40). Catalysed by pyruvate kinase: PSEBR_a4160, PSEBR_a4482.
- GTP <=> 3',5'-Cyclic GMP. GTP <=> 3',5'-Cyclic GMP + Diphosphate (R00434, EC 4.6.1.1). Catalysed by adenylate cyclase, class 1: PSEBR_a5482.
- Guanine <=> GMP. GMP + Diphosphate <=> Guanine + 5-Phospho-alpha-D-ribose 1-diphosphate (R01229, EC 2.4.2.22, 2.4.2.8). Catalysed by hypoxanthine phosphoribosyltransferase: PSEBR_a4743; xanthine phosphoribosyltransferase: PSEBR_a5502.
- Xanthine <=> Xanthosine 5'-phosphate. Xanthosine 5'-phosphate + Diphosphate <=> Xanthine + 5-Phospho-alpha-D-ribose 1-diphosphate (R02142, EC 2.4.2.22, 2.4.2.8). Catalysed by hypoxanthine phosphoribosyltransferase: PSEBR_a4743; xanthine phosphoribosyltransferase: PSEBR_a5502.
- Xanthosine 5'-phosphate <=> Xanthosine. Xanthosine 5'-phosphate + H2O <=> Xanthosine + Orthophosphate (R02719, EC 3.1.3.5). Catalysed by 5'-nucleotidase: PSEBR_a1609; 5'/3'-nucleotidase: putative acid phosphatase.
- Xanthosine <=> Xanthine. Xanthosine + Orthophosphate <=> Xanthine + alpha-D-Ribose 1-phosphate (R02297, EC 2.4.2.1). Catalysed by purine/pyrimidine-nucleoside phosphorylase: PSEBR_a1657.
- dGTP <=> dGMP. dGTP + H2O <=> dGMP + Diphosphate (R01855, EC 3.6.1.-). Catalysed by XTP/dITP diphosphohydrolase: PSEBR_a5328.
- dGTP <=> Deoxyguanosine. dGTP + H2O <=> Deoxyguanosine + Triphosphate (R01856, EC 3.1.5.1). Catalysed by dGTPase: PSEBR_a1639.
- Deoxyguanosine <=> dGMP. dGMP + H2O <=> Deoxyguanosine + Orthophosphate (R01968, EC 3.1.3.5). Catalysed by 5'-nucleotidase: PSEBR_a1609; 5'/3'-nucleotidase: putative acid phosphatase.
- GTP <=> dGTP. GTP + Formate <=> dGTP + CO2 + H2O (R11633, EC 1.1.98.6). Catalysed by ribonucleoside-triphosphate reductase (formate): PSEBR_a3142.
- Dihydrofolate <=> Folate. Dihydrofolate + NAD+ <=> Folate + NADH + H+ (R02235, EC 1.5.1.3). Catalysed by dihydrofolate reductase: PSEBR_a5358.
- Folate <=> Tetrahydrofolate. Tetrahydrofolate + 2 NAD+ <=> Folate + 2 NADH + 2 H+ (R00937, EC 1.5.1.3). Catalysed by dihydrofolate reductase: PSEBR_a5358.
- Tetrahydrofolate <=> 10-Formyltetrahydrofolate. 10-Formyltetrahydrofolate + H2O <=> Formate + Tetrahydrofolate (R00944, EC 3.5.1.10). Catalysed by formyltetrahydrofolate deformylase: PSEBR_a2210, PSEBR_a2221, PSEBR_a4466, PSEBR_a5210.
- Folinic acid <=> 5,10-Methenyltetrahydrofolate. ATP + Folinic acid + H+ <=> ADP + Orthophosphate + 5,10-Methenyltetrahydrofolate (R02301, EC 6.3.3.2). Catalysed by 5-formyltetrahydrofolate cyclo-ligase: PSEBR_a5436.
- Tetrahydrofolate <=> 10-Formyltetrahydrofolate. L-Methionyl-tRNA + 10-Formyltetrahydrofolate <=> Tetrahydrofolate + N-Formylmethionyl-tRNA (R03940, EC 2.1.2.9). Catalysed by methionyl-tRNA formyltransferase: PSEBR_a75.
- Tetrahydrofolate <=> 5,10-Methenyltetrahydrofolate. 5'-Phosphoribosylglycinamide + 5,10-Methenyltetrahydrofolate + H2O <=> 5'-Phosphoribosyl-N-formylglycinamide + Tetrahydrofolate (R04326, EC 2.1.2.2). Catalysed by phosphoribosylglycinamide formyltransferase 1: PSEBR_a4254.
- Folate <=> Tetrahydrofolate. Tetrahydrofolate + 2 NADP+ <=> Folate + 2 NADPH + 2 H+ (R00940, EC 1.5.1.3). Catalysed by dihydrofolate reductase: PSEBR_a5358.
- Dihydrofolate <=> Folate. Dihydrofolate + NADP+ <=> Folate + NADPH + H+ (R02236, EC 1.5.1.3). Catalysed by dihydrofolate reductase: PSEBR_a5358.
- Thiosulfate <=> Sulfite. Thiosulfate + Cyanide ion <=> Sulfite + Thiocyanate (R01931, EC 2.8.1.1). Catalysed by thiosulfate/3-mercaptopyruvate sulfurtransferase: PSEBR_a528, PSEBR_a5343; thiosulfate sulfurtransferase: PSEBR_a5141.
- P1,P4-Bis(5'-adenosyl)tetraphosphate <=> ADP. P1,P4-Bis(5'-adenosyl)tetraphosphate + H2O <=> 2 ADP (R00125, EC 3.6.1.41). Catalysed by bis(5'-nucleosyl)-tetraphosphatase (symmetrical): PSEBR_a5140.
- AMP <=> Adenine. AMP + H2O <=> Adenine + D-Ribose 5-phosphate (R00182, EC 3.2.2.4). Catalysed by AMP nucleosidase: PSEBR_a4936; pyrimidine/purine-5'-nucleotide nucleosidase: PSEBR_a3435.
- Adenosine <=> Adenine. Adenosine + Orthophosphate <=> Adenine + alpha-D-Ribose 1-phosphate (R01561, EC 2.4.2.1). Catalysed by purine-nucleoside/S-methyl-5'-thioadenosine phosphorylase / adenosine deaminase: PSEBR_a4840; purine/pyrimidine-nucleoside phosphorylase: PSEBR_a1657.
- AMP <=> Adenine. AMP + Diphosphate <=> Adenine + 5-Phospho-alpha-D-ribose 1-diphosphate (R00190, EC 2.4.2.7). Catalysed by adenine phosphoribosyltransferase: PSEBR_a1716.
- ATP <=> AMP. ATP + H2O <=> AMP + Diphosphate (R00087, EC 3.6.1.9). Catalysed by nucleoside triphosphate diphosphatase: PSEBR_a4257.
- ATP <=> 3',5'-Cyclic AMP. ATP <=> 3',5'-Cyclic AMP + Diphosphate (R00089, EC 4.6.1.1). Catalysed by adenylate cyclase, class 1: PSEBR_a5482.
- 3',5'-Cyclic AMP <=> AMP. 3',5'-Cyclic AMP + H2O <=> AMP (R00191, EC 3.1.4.53). Catalysed by 3',5'-cyclic-AMP phosphodiesterase: PSEBR_a2857, PSEBR_a517.
- dATP <=> dADP. dATP + Pyruvate <=> dADP + Phosphoenolpyruvate (R01138, EC 2.7.1.40). Catalysed by pyruvate kinase: PSEBR_a4160, PSEBR_a4482.
- dADP <=> dAMP. ATP + dAMP <=> ADP + dADP (R01547, EC 2.7.4.3). Catalysed by adenylate kinase: PSEBR_a1034.
- dAMP <=> Deoxyadenosine. dAMP + H2O <=> Deoxyadenosine + Orthophosphate (R02088, EC 3.1.3.5). Catalysed by 5'-nucleotidase: PSEBR_a1609; 5'/3'-nucleotidase: putative acid phosphatase.
- ATP <=> dATP. ATP + Formate <=> dATP + CO2 + H2O (R11634, EC 1.1.98.6). Catalysed by ribonucleoside-triphosphate reductase (formate): PSEBR_a3142.
- Dimethyl sulfone <=> Methanesulfonic acid. Dimethyl sulfone + 2 Reduced FMN + 2 Oxygen <=> Methanesulfonic acid + Formaldehyde + 2 FMN + 2 H2O (R10203, EC 1.14.14.35). Catalysed by dimethylsulfone monooxygenase: PSEBR_a2615.
- Methanesulfonic acid <=> Sulfite. Methanesulfonic acid + Reduced FMN + Oxygen <=> FMN + Sulfite + H2O + Formaldehyde (R10206, EC 1.14.14.34, 1.14.14.5). Catalysed by FMN reductase: PSEBR_a2295, PSEBR_a2614, PSEBR_a5413, PSEBR_a974; alkanesulfonate monooxygenase: PSEBR_a2292, PSEBR_a5411.
- L-Methionine <=> L-Methionine S-oxide. L-Methionine + Thioredoxin disulfide + H2O <=> L-Methionine S-oxide + Thioredoxin (R02025, EC 1.8.4.14). Catalysed by L-methionine (R)-S-oxide reductase: PSEBR_a1635.
- Cob(I)yrinate a,c diamide <=> Adenosyl cobyrinate a,c diamide. Cob(I)yrinate a,c diamide + ATP <=> Adenosyl cobyrinate a,c diamide + Triphosphate (R05220, EC 2.5.1.17). Catalysed by cob(I)alamin adenosyltransferase: PSEBR_a4455; cob(I)alamin adenosyltransferase: PSEBR_a4245.
- 1-(5'-Phosphoribosyl)-5-amino-4-imidazolecarboxamide <=> 5-Amino-4-imidazolecarboxyamide. 1-(5'-Phosphoribosyl)-5-amino-4-imidazolecarboxamide + Diphosphate <=> 5-Amino-4-imidazolecarboxyamide + 5-Phospho-alpha-D-ribose 1-diphosphate (R04378, EC 2.4.2.7). Catalysed by adenine phosphoribosyltransferase: PSEBR_a1716.
- Hypoxanthine <=> Adenine. Adenine + H2O <=> Hypoxanthine + Ammonia (R01244, EC 3.5.4.2). Catalysed by adenine deaminase: PSEBR_a666.
- IMP <=> Hypoxanthine. IMP + Diphosphate <=> Hypoxanthine + 5-Phospho-alpha-D-ribose 1-diphosphate (R01132, EC 2.4.2.8). Catalysed by hypoxanthine phosphoribosyltransferase: PSEBR_a4743.
- Dimethylallyl diphosphate <=> tRNA containing 6-isopentenyladenosine. Dimethylallyl diphosphate + tRNA adenine <=> Diphosphate + tRNA containing 6-isopentenyladenosine (R01122, EC 2.5.1.75). Catalysed by tRNA dimethylallyltransferase: PSEBR_a540.
- 3-Methyl-2-oxobutanoic acid <=> L-Valine. L-Valine + Pyruvate <=> 3-Methyl-2-oxobutanoic acid + L-Alanine (R01215, EC 2.6.1.66). Catalysed by alanine-synthesizing transaminase: PSEBR_a1629.
- 3-Methyl-2-oxobutanoic acid <=> L-Valine. L-Valine + H2O + NAD+ <=> 3-Methyl-2-oxobutanoic acid + Ammonia + NADH + H+ (R01434, EC 1.4.1.9). Catalysed by leucine dehydrogenase: PSEBR_a4692.
- 3-Methyl-2-oxobutanoic acid <=> [Dihydrolipoyllysine-residue (2-methylpropanoyl)transferase] S-(2-methylpropanoyl)dihydrolipoyllysine. 3-Methyl-2-oxobutanoic acid + Enzyme N6-(lipoyl)lysine <=> [Dihydrolipoyllysine-residue (2-methylpropanoyl)transferase] S-(2-methylpropanoyl)dihydrolipoyllysine + CO2 (R01701, EC 1.2.4.4). Catalysed by 2-oxoisovalerate dehydrogenase E1 component subunit alpha: PSEBR_a3378; 2-oxoisovalerate dehydrogenase E1 component subunit beta: PSEBR_a3379.
- 2-Oxobutanoate <=> 2-(alpha-Hydroxypropyl)thiamine diphosphate. 2-Oxobutanoate + Thiamin diphosphate <=> 2-(alpha-Hydroxypropyl)thiamine diphosphate + CO2 (R10996, EC 1.2.4.4). Catalysed by 2-oxoisovalerate dehydrogenase E1 component subunit alpha: PSEBR_a3378; 2-oxoisovalerate dehydrogenase E1 component subunit beta: PSEBR_a3379.
- 2-(alpha-Hydroxypropyl)thiamine diphosphate <=> Enzyme N6-(S-propyldihydrolipoyl)lysine. 2-(alpha-Hydroxypropyl)thiamine diphosphate + Enzyme N6-(lipoyl)lysine <=> Enzyme N6-(S-propyldihydrolipoyl)lysine + Thiamin diphosphate (R10997, EC 1.2.4.4). Catalysed by 2-oxoisovalerate dehydrogenase E1 component subunit alpha: PSEBR_a3378; 2-oxoisovalerate dehydrogenase E1 component subunit beta: PSEBR_a3379.
- (S)-3-Methyl-2-oxopentanoic acid <=> L-Isoleucine. L-Isoleucine + NAD+ + H2O <=> (S)-3-Methyl-2-oxopentanoic acid + Ammonia + NADH + H+ (R02196, EC 1.4.1.9). Catalysed by leucine dehydrogenase: PSEBR_a4692.
- (S)-3-Methyl-2-oxopentanoic acid <=> [Dihydrolipoyllysine-residue (2-methylpropanoyl)transferase] S-(2-methylbutanoyl)dihydrolipoyllysine. (S)-3-Methyl-2-oxopentanoic acid + Enzyme N6-(lipoyl)lysine <=> [Dihydrolipoyllysine-residue (2-methylpropanoyl)transferase] S-(2-methylbutanoyl)dihydrolipoyllysine + CO2 (R04225, EC 1.2.4.4). Catalysed by 2-oxoisovalerate dehydrogenase E1 component subunit alpha: PSEBR_a3378; 2-oxoisovalerate dehydrogenase E1 component subunit beta: PSEBR_a3379.
- (S)-2-Methylbutanoyl-CoA <=> [Dihydrolipoyllysine-residue (2-methylpropanoyl)transferase] S-(2-methylbutanoyl)dihydrolipoyllysine. (S)-2-Methylbutanoyl-CoA + Enzyme N6-(dihydrolipoyl)lysine <=> CoA + [Dihydrolipoyllysine-residue (2-methylpropanoyl)transferase] S-(2-methylbutanoyl)dihydrolipoyllysine (R03174, EC 2.3.1.168). Catalysed by 2-oxoisovalerate dehydrogenase E2 component (dihydrolipoyl transacylase): PSEBR_a3380.
- alpha-D-Glucose <=> D-Fructose (R00878, EC 5.3.1.5). Catalysed by xylose isomerase: PSEBR_a2597.
- D-Fructose <=> D-Fructose 6-phosphate. ATP + D-Fructose <=> ADP + D-Fructose 6-phosphate (R00760, EC 2.7.1.4). Catalysed by fructokinase: PSEBR_a2022, PSEBR_a3092.
- D-Fructose 1-phosphate <=> Glycerone phosphate. D-Fructose 1-phosphate <=> Glycerone phosphate + D-Glyceraldehyde (R02568, EC 4.1.2.13). Catalysed by fructose-bisphosphate aldolase, class II: PSEBR_a5265.
- D-Fructose 1-phosphate <=> D-Fructose 1,6-bisphosphate. ATP + D-Fructose 1-phosphate <=> ADP + D-Fructose 1,6-bisphosphate (R13203, EC 2.7.1.56). Catalysed by 1-phosphofructokinase: 1-phosphofructokinase (PSEBR_a792).
- D-Fructose <=> D-Fructose 1-phosphate. Protein N(pi)-phospho-L-histidine + D-Fructose <=> Protein histidine + D-Fructose 1-phosphate (R03232, EC 2.7.1.202). Catalysed by fructose PTS system EIIBC or EIIC component: PSEBR_a793.
- alpha-D-Glucose <=> beta-D-Glucose (R01602, EC 5.1.3.3). Catalysed by aldose 1-epimerase: PSEBR_a1887, PSEBR_a3376.
- beta-D-Glucose <=> beta-D-Glucose 6-phosphate. ATP + beta-D-Glucose <=> ADP + beta-D-Glucose 6-phosphate (R01600, EC 2.7.1.2). Catalysed by glucokinase: PSEBR_a1209.
- CTP <=> CMP. CTP + H2O <=> CMP + Diphosphate (R00515, EC 3.6.1.9, 3.6.1.-). Catalysed by nucleoside triphosphate diphosphatase: PSEBR_a4257; nucleoside triphosphate pyrophosphatase: Conserved hypothetical protein (PSEBR_a830).
- CMP <=> Cytosine. CMP + H2O <=> Cytosine + D-Ribose 5-phosphate (R00510, EC 3.2.2.10). Catalysed by pyrimidine/purine-5'-nucleotide nucleosidase: PSEBR_a3435.
- CMP <=> Cytidine. CMP + H2O <=> Cytidine + Orthophosphate (R00511, EC 3.1.3.5). Catalysed by 5'-nucleotidase: PSEBR_a1609; 5'/3'-nucleotidase: putative acid phosphatase.
- Uracil <=> Cytosine. Cytosine + H2O <=> Uracil + Ammonia (R00974, EC 3.5.4.1). Catalysed by cytosine/creatinine deaminase: PSEBR_a3897.
